L-lysine biosynthesis III in Nostoc punctiforme
Subsystem of Nostoc-punctiforme (paromita98/RECONSTRUCTION-OF-GENOME-SCALE-METABOLIC-MODEL), a genome-scale metabolic model of Nostoc punctiforme. It holds 6 reactions and 5 genes.

- H+ + meso-2,6-Diaminopimelate => CO2 + L-Lysine in the cytosol. meso-2,6-diaminoheptanedioate carboxy-lyase (L-lysine-forming) (EC 4.1.1.20), encoded by NC_010628_1_7396983_7398266. KEGG R00451; MetaNetX MNXR97141.
- ATP + L-Aspartate <=> ADP + 4-Phospho-L-aspartate in the cytosol. ATP:L-aspartate 4-phosphotransferase (EC 2.7.2.4), encoded by NC_010628_1_5716472_5715216. KEGG R00480; MetaNetX MNXR96085.
- Phosphate + NADP + L-Aspartate4-semialdehyde <=> H+ + NADPH + 4-Phospho-L-aspartate in the cytosol. L-Aspartate-4-semialdehyde:NADP+ oxidoreductase (phosphorylating) (EC 1.2.1.11), encoded by NC_010628_1_992020_991031. KEGG R02291; MetaNetX MNXR96039.
- Pyruvate + L-Aspartate4-semialdehyde => H2O + H+ + (2S,4S)-4-Hydroxy-2,3,4,5-tetrahydrodipicolinate in the cytosol. L-Aspartate-4-semialdehyde hydro-lyase (adding pyruvate and cyclizing) (EC 4.3.3.7, 4.2.1.52), encoded by NC_010628_1_990875_990015.
- H+ + NADH + (2S,4S)-4-Hydroxy-2,3,4,5-tetrahydrodipicolinate => H2O + NAD + tetrahydrodipicolinate in the cytosol. 2,3,4,5-Tetrahydrodipicolinate:NAD+ oxidoreductase (EC 1.17.1.8, 1.3.1.26), encoded by NC_010628_1_6094270_6095085.
- H+ + NADPH + (2S,4S)-4-Hydroxy-2,3,4,5-tetrahydrodipicolinate => H2O + NADP + tetrahydrodipicolinate in the cytosol. 2,3,4,5-Tetrahydrodipicolinate:NADP+ oxidoreductase (EC 1.17.1.8, 1.3.1.26), encoded by NC_010628_1_6094270_6095085.